One subsystem of output_orthofinder_from_sf301 (PaulineGHG/aucomana), a genome-scale metabolic model of an organism or community that the file does not name: 3 reactions and 5 genes.

reaction | equation | compartment | EC | gene rule | PMID
ribonucleoside-diphosphate reductase 1, beta subunit, B2 | GDP + a reduced thioredoxin → dGDP + an oxidized thioredoxin + H2O | cytosol | - | (c2777) or (c3228) or (c3229) | -
nucleoside diphosphate kinase | dGDP + ATP → dGTP + ADP | cytosol | - | c3041 | -
anaerobic ribonucleoside-triphosphate reductase | formate + GTP + H+ → dGTP + CO2 + H2O | cytosol | - | c5337 | -

Genes: c3041, c2777, c3228, c3229, c5337

Subsystem: guanosine deoxyribonucleotides de novo biosynthesis II